One subsystem of Metabolic_model_2008_MOPS_acetate_lb1000_GPR (medeirosfilho1/Integration-paeruginosa), a genome-scale metabolic model of Pseudomonas aeruginosa PAO1: 6 reactions and 3 genes.
The model file names no subsystems; reactions are grouped by the subsystem or pathway that their identifiers have in BiGG, VMH, KEGG or MetaCyc, so a group may be only a fragment of its pathway.

1. phosphoglycerate dehydrogenase, EC 1.1.1.95
   3-Phospho-D-glycerate + NAD+ -> 3-Phosphohydroxypyruvate + H+ + NADH  (cytosol)

2. phosphoserine transaminase, EC 2.6.1.52
   3-Phosphohydroxypyruvate + L-Glutamate -> 2-Oxoglutarate + O-Phospho-L-serine  (cytosol)

3. phosphoserine phosphatase (L-serine), EC 3.1.3.3
   H2O + O-Phospho-L-serine -> Phosphate + L-Serine  (cytosol)

4. L-serine deaminase, EC 4.3.1.15, 4.3.1.17, 4.3.1.19
   L-Serine -> Ammonium + Pyruvate  (cytosol)
   Genes: sdaA [PA2443] or sdaB [PA5379]

5. D-serine deaminase, EC 4.3.1.18
   D-Serine -> Ammonium + Pyruvate  (cytosol)
   Genes: dsdA [PA3357]

6. L-threonine dehydrogenase (w/ AOBUTDs), EC 1.1.1.103
   NAD+ + L-Threonine -> L-2-Amino-3-oxobutanoate + H+ + NADH  (cytosol)

Genes: dsdA, sdaA, sdaB

Subsystem: Glycine and Serine Metabolism